Escherichia_coli_K12_SEED_model (yw595/SEED): Folate Biosynthesis
Organism: Escherichia coli K-12
19 reactions and 14 genes.

1. 2-Amino-4-hydroxy-6-(D-erythro-1,2,3-trihydroxypropyl)-7,8- (rxn02504), EC 4.1.2.25
   Dihydroneopterin <=> Glycolaldehyde + 6-hydroxymethyl dihydropterin  (cytosol)
   Genes: peg.3006

2. ATP:2-amino-4-hydroxy-6-hydroxymethyl-7,8-dihydropteridine (rxn02503), EC 2.7.6.3
   ATP + 6-hydroxymethyl dihydropterin <=> AMP + 2-Amino-4-hydroxy-6-hydroxymethyl-7-8-dihydropteridinediphosphate  (cytosol)
   Genes: peg.142

3. 2-Amino-4-hydroxy-6-hydroxymethyl-7,8-dihydropteridine- (rxn02201), EC 2.5.1.15
   ABEE + 2-Amino-4-hydroxy-6-hydroxymethyl-7-8-dihydropteridinediphosphate => PPi + Dihydropteroate  (cytosol)
   Genes: peg.3120

4. 2-Amino-4-hydroxy-6-hydroxymethyl-7,8-dihydropteridine:4- (rxn02200), EC 2.5.1.15
   ABEE + 6-hydroxymethyl dihydropterin <=> H2O + Dihydropteroate  (cytosol)
   Genes: peg.3120

5. 7,8-dihydropteroate:L-glutamate ligase (ADP-forming) (rxn01603), EC 6.3.2.17
   ATP + L-Glutamate + Dihydropteroate => ADP + Phosphate + H+ + Dihydrofolate  (cytosol)
   Genes: peg.2289

6. 5,6,7,8-Tetrahydrofolate:NADP+ oxidoreductase (rxn00686), EC 1.5.1.3
   NADP + Tetrahydrofolate <=> NADPH + H+ + Dihydrofolate  (cytosol)
   Genes: (peg.1592) or (peg.49)

7. Dihydrofolate:NADP+ oxidoreductase (rxn01602), EC 1.5.1.3
   NADP + Dihydrofolate <=> NADPH + H+ + Folate  (cytosol)
   Genes: (peg.1592) or (peg.49)

8. 2'-Deoxyguanosine 5'-triphosphate pyrophosphohydrolase (rxn01351), EC 3.6.1.19
   H2O + dGTP => PPi + dGMP  (cytosol)
   Genes: peg.2737

9. 5,10-Methylenetetrahydrofolate:glycine hydroxymethyltransferase (rxn00692), EC 2.1.2.1
   H2O + Glycine + 5-10-Methylenetetrahydrofolate <=> L-Serine + Tetrahydrofolate  (cytosol)
   Genes: peg.2521

10. Tetrahydrofolate:L-glutamate gamma-ligase (ADP-forming) (rxn00689), EC 6.3.2.17
   ATP + L-Glutamate + Tetrahydrofolate => ADP + Phosphate + H+ + THF-L-glutamate  (cytosol)
   Genes: peg.2289

11. XTP pyrophosphohydrolase (rxn01962), EC 3.6.1.19
   H2O + XTP => PPi + XMP  (cytosol)
   Genes: peg.2737

12. 5,10-methylenetetrahydrofolate:NADP+ oxidoreductase (rxn00907), EC 1.5.1.5
   NADP + 5-10-Methylenetetrahydrofolate <=> NADPH + 5-10-Methenyltetrahydrofolate  (cytosol)
   Genes: peg.526

13. chorismate:L-glutamine aminotransferase (rxn01257), EC 2.6.1.85
   L-Glutamine + Chorismate <=> L-Glutamate + ADC  (cytosol)
   Genes: (peg.1250) or (peg.1795) or (peg.3295)

14. 4-amino-4-deoxychorismate pyruvate-lyase (rxn03841), EC 4.1.3.38
   ADC => Pyruvate + H+ + ABEE  (cytosol)
   Genes: peg.1081

15. 2'-Deoxyinosine-5'-triphosphate pyrophosphohydrolase (rxn02518), EC 3.6.1.19
   H2O + dITP => PPi + dIMP  (cytosol)
   Genes: peg.2737

16. Uridine triphosphate pyrophosphohydrolase (rxn00463), EC 3.6.1.8
   H2O + UTP => PPi + UMP  (cytosol)
   Genes: peg.2737

17. dUTP nucleotidohydrolase (rxn01519), EC 3.6.1.23
   H2O + dUTP => PPi + dUMP  (cytosol)
   Genes: (peg.2737) or (peg.3576)

18. Guanosine 5'-triphosphate pyrophosphohydrolase (rxn00301), EC 3.6.1.8
   H2O + GTP => PPi + GMP  (cytosol)
   Genes: peg.2737

19. Inosine 5'-triphosphate pyrophosphohydrolase (rxn00514), EC 3.6.1.8
   H2O + ITP => PPi + IMP  (cytosol)
   Genes: peg.2737